Selenoamino acid metabolism in Klebsiella pneumoniae subsp pneumoniae ST258 K26BO
Subsystem of AGORA2 Klebsiella pneumoniae subsp pneumoniae ST258 K26BO, a genome-scale metabolic model of Klebsiella pneumoniae subsp pneumoniae ST258 K26BO, version 2.01. It holds 4 reactions and 8 genes.
Reactions are grouped by the subsystem they have in other AGORA2 strains.

reaction | equation | compartment | EC | gene rule | PMID
Cystathionine Gamma-Lyase | H2O + selenomethionine ⇌ 2-Oxobutanoate + Methaneselenol + Ammonium | cytoplasm | 4.4.1.1 | BN426_RS16160 | -
Se-Adenosylselenohomocysteine Hydrolase | H2O + Se-Adenosylselenohomocysteine → Adenosine + Selenohomocysteine | cytoplasm | 3.3.1.1 | WP_002893884.1 or BN426_RS23075 or WP_002890202.1 | -
Selanocystathionine Beta-Synthase | Selenohomocysteine + L-serine → H2O + Selenocystathionine | cytoplasm | 4.2.1.22 | BN426_RS13045 or WP_004150913.1 | -
Selenophosphate Synthase | ATP + H2O + Selenide → AMP + phosphate + Selenophosphate | cytoplasm | 2.7.9.3 | BN426_RS24005 or WP_002920552.1 | -

Genes: BN426_RS16160, WP_002893884.1, BN426_RS23075, WP_002890202.1, BN426_RS13045, WP_004150913.1, BN426_RS24005, WP_002920552.1